Path2Models BMID000000141664: Peptidoglycan biosynthesis
Organism: Ruminococcus albus (strain ATCC 27210 / DSM 20455 / JCM 14654 / NCDO 2250 / 7)
14 reactions and 12 genes.
The model assigns no subsystems; reactions are grouped by the KEGG pathway of their KEGG reaction, so a group may be only a fragment of its pathway. Arrows are two-way because the pipeline did not curate directions.

reaction | equation | compartment | EC | gene rule | PMID
UDP-N-acetylmuramoyl-L-alanyl-D-glutamyl-meso-2,6-diaminoheptanedioate:D-alanyl-D-alanine ligase(ADP-forming) | H(+) + UDP-N-acetylmuramoyl-L-alanyl-D-glutamyl-6-carboxy-L-lysyl-D-alanyl-D-alanine + ADP + phosphate <=> UDP-N-acetylmuramoyl-L-alanyl-D-gamma-glutamyl-meso-2,6-diaminoheptanedioate(4-) + ATP + D-alanyl-D-alanine | intracellular | 6.3.2.10, 6.3.2.15 | Rumal_3049 | -
D-alanine:D-alanine ligase (ADP-forming) | H(+) + D-alanyl-D-alanine + ADP + phosphate <=> 2 D-alanine zwitterion + ATP | intracellular | 6.3.2.4 | Rumal_2411 | -
UDP-N-acetylmuramoyl-L-alanyl-D-glutamyl-L-lysine:alanyl-D-alanine ligase (ADP-forming) | H(+) + ADP + UDP-N-acetyl-alpha-D-muramoyl-L-alanyl-gamma-D-glutamyl-L-lysyl-D-alanyl-D-alanine + phosphate <=> ATP + D-alanyl-D-alanine + UDP-N-acetylmuramoyl-L-alanyl-D-gamma-glutamyl-L-lysine(3-) | intracellular | 6.3.2.10 | Rumal_3049 | -
UDP-N-acetylmuramoyl-L-alanyl-D-glutamate:(L)-meso-2,6-diaminoheptanedioate gamma-ligase (ADP-forming) | H(+) + UDP-N-acetylmuramoyl-L-alanyl-D-gamma-glutamyl-meso-2,6-diaminoheptanedioate(4-) + ADP + phosphate <=> ATP + meso-2,6-diaminopimelic acid dizwitterion + UDP-N-acetylmuramoyl-L-alanyl-D-glutamate(4-) | intracellular | 6.3.2.13 | Rumal_3048 | -
UDP-N-acetylmuramoyl-L-alanine:D-glutamate ligase(ADP-forming) | H(+) + ADP + phosphate + UDP-N-acetylmuramoyl-L-alanyl-D-glutamate(4-) <=> UDP-N-acetylmuramoyl-L-alaninate(3-) + ATP + D-glutamate | intracellular | 6.3.2.9 | Rumal_0994 | -
UDP-N-acetylmuramate:L-alanine ligase (ADP-forming) | H(+) + UDP-N-acetylmuramoyl-L-alaninate(3-) + ADP + phosphate <=> ATP + L-alanine zwitterion + UDP-N-acetyl-alpha-D-muramate | intracellular | 6.3.2.8 | Rumal_0303 | -
UDP-N-acetylmuramate:NADP+ oxidoreductase | H(+) + NADH(2-) + UDP-N-acetyl-3-O-(1-carboxylatovinyl)-alpha-D-glucosamine <=> UDP-N-acetyl-alpha-D-muramate + NAD(+) | intracellular | 1.1.1.158 | Rumal_0988 | -
UDP-N-acetylmuramate:NADP+ oxidoreductase | H(+) + UDP-N-acetyl-3-O-(1-carboxylatovinyl)-alpha-D-glucosamine + NADPH <=> NADP(+) + UDP-N-acetyl-alpha-D-muramate | intracellular | 1.1.1.158 | Rumal_0988 | -
undecaprenyl-diphosphate phosphohydrolase | H2O + Undecaprenyl diphosphate <=> H(+) + ditrans,octacis-undecaprenyl phosphate + phosphate | intracellular | 3.6.1.27 | Rumal_1767 | -
UDPMurAc(oyl-L-Ala-D-gamma-Glu-L-Lys-D-Ala-D-Ala):undecaprenyl-phosphate phospho-N-acetylmuramoyl-pentapeptide-transferase | undecaprenyldiphosphonato-N-acetylmuramoyl-L-alanyl-D-gamma-glutamyl-L-lysyl-D-alanyl-D-alanine + UMP(2-) <=> UDP-N-acetyl-alpha-D-muramoyl-L-alanyl-gamma-D-glutamyl-L-lysyl-D-alanyl-D-alanine + ditrans,octacis-undecaprenyl phosphate | intracellular | 2.7.8.13 | Rumal_0340 or Rumal_3050 | -
UDP-N-acetylmuramoyl-L-alanyl-gamma-D-glutamyl-meso-2,6-diaminopimeloyl-D-alanyl-D-alanine:undecaprenyl-phosphate phospho-N-acetylmuramoyl-pentapeptide-transferase | UDP-N-acetylmuramoyl-L-alanyl-D-glutamyl-6-carboxy-L-lysyl-D-alanyl-D-alanine + ditrans,octacis-undecaprenyl phosphate <=> N-acetylmuramoyl-L-alanyl-D-glutamyl-meso-2,6-diaminopimelyl-D-alanyl-D-alanine-diphosphoundecaprenol + UMP(2-) | intracellular | 2.7.8.13 | Rumal_0340 or Rumal_3050 | -
UDP-N-acetyl-D-glucosamine:undecaprenyl-diphospho-N-acetylmuramoyl-L-alanyl-gamma-D-glutamyl-meso-2,6-diaminopimeloyl-D-alanyl-D-alanine 4-beta-N-acetylglucosaminlytransferase | H(+) + N-acetylmuramoyl-L-alanyl-D-glutamyl-meso-2,6-diaminopimelyl-D-alanyl-D-alanine-diphosphoundecaprenyl-N-acetylglucosamine + UDP <=> N-acetylmuramoyl-L-alanyl-D-glutamyl-meso-2,6-diaminopimelyl-D-alanyl-D-alanine-diphosphoundecaprenol + UDP-N-acetyl-alpha-D-glucosamine(2-) | intracellular | 2.4.1.227 | Rumal_3052 | -
Phosphoenolpyruvate:UDP-N-acetyl-D-glucosamine 1-carboxyvinyl-transferase | UDP-N-acetyl-alpha-D-glucosamine(2-) + phosphoenolpyruvate <=> UDP-N-acetyl-3-O-(1-carboxylatovinyl)-alpha-D-glucosamine + phosphate | intracellular | 2.5.1.7 | Rumal_2567 or Rumal_3054 | -
UDP-N-acetyl-D-glucosamine:N-acetyl-alpha-D-muramyl(oyl-L-Ala-gamma-D-Glu-L-Lys-D-Ala-D-Ala)-diphosphoundecaprenol 4-beta-N-acetylglucosaminlytransferase | H(+) + undecaprenyldiphosphonato-N-acetyl-(N-acetylglucosaminyl)muramoyl-L-alanyl-gamma-D-glutamyl-L-lysyl-D-alanyl-D-alanine + UDP <=> undecaprenyldiphosphonato-N-acetylmuramoyl-L-alanyl-D-gamma-glutamyl-L-lysyl-D-alanyl-D-alanine + UDP-N-acetyl-alpha-D-glucosamine(2-) | intracellular | 2.4.1.227 | Rumal_3052 | -

Genes: Rumal_3049, Rumal_3048, Rumal_0303, Rumal_0994, Rumal_2411, Rumal_2567, Rumal_3054, Rumal_0988, Rumal_1767, Rumal_3052, Rumal_0340, Rumal_3050